Sulfur cycle - Colwellia sp. Arc7-D
KEGG pathway cola01320
Organism: Colwellia sp. Arc7-D (Prokaryotes > Bacteria > other Gammaproteobacteria > Colwellia)
Projected from a reference pathway through KEGG orthologs, so not all of it need apply to this organism.
Only part of this genome's gene assignments is listed here.
Class: Pathway map

Reactions:
Adenylyl sulfate => 3'-Phosphoadenylyl sulfate. ATP + Adenylyl sulfate <=> ADP + 3'-Phosphoadenylyl sulfate (R00509, EC 2.7.1.25). Catalysed by adenylylsulfate kinase: cysC (DBO93_03840).
Hydrogen sulfide => L-Cysteine. O-Acetyl-L-serine + Hydrogen sulfide <=> L-Cysteine + Acetate (R00897, EC 2.5.1.47). Catalysed by cysteine synthase: cysK (DBO93_10715).

Modules complete in this genome:
Cysteine biosynthesis, serine => cysteine (M00021)
Assimilatory sulfate reduction, sulfate => H2S (M00176)
